Glycerolipid metabolism in an organism or community that the file does not name
Subsystem of SRR9220662.asm1 (Gibbons-Lab/2021_microbiome_course_data), a genome-scale metabolic model of an organism or community that the file does not name. It holds 3 reactions and 11 genes.
The model file names no subsystems; reactions are grouped by the subsystem or pathway that their identifiers have in BiGG, VMH, KEGG or MetaCyc, so a group may be only a fragment of its pathway.

- D-Glyceraldehyde + H+ + NADPH <-> Glycerol + NADP+ in the cytosol. Alcohol dehydrogenase  glycerol  NADP (EC 1.1.1.2, 1.1.1.21, 1.1.1.372, 1.1.1.72), encoded by k141_178_7 or k141_197_159 or k141_21_20 or k141_28_45 or k141_64_133 or k141_64_46.
- ATP + Dihydroxyacetone -> ADP + Dihydroxyacetone phosphate + H+ in the cytosol. Dihydroxyacetone kinase (EC 2.7.1.29), encoded by k141_185_177 or k141_47_38.
- D-Glyceraldehyde + H2O + NAD+ -> (R)-Glycerate + 2 H+ + NADH in the cytosol. D-Glyceraldehyde dehydrogenase (EC 1.2.1.3), encoded by k141_197_135 or k141_28_44 or k141_64_29.

Genes: k141_178_7, k141_197_159, k141_21_20, k141_28_45, k141_64_133, k141_64_46, k141_185_177, k141_47_38, k141_197_135, k141_28_44, k141_64_29